A KEGG organism pathway
Organism: Escherichia coli APEC O78 (APEC) (Prokaryotes > Bacteria > Enterobacteria > Escherichia) (part 3 of 10)
Derived from the reference map by orthology, which does not show that the pathway is active here.

[Reaction sequence 16]
Step 7: 1,4-Dihydroxy-2-naphthoyl-CoA <=> 1,4-Dihydroxy-2-naphthoate. 1,4-Dihydroxy-2-naphthoyl-CoA + H2O <=> 1,4-Dihydroxy-2-naphthoate + CoA (R07262, EC 3.1.2.28). Catalysed by 1,4-dihydroxy-2-naphthoyl-CoA hydrolase: APECO78_12250.
Step 8: 1,4-Dihydroxy-2-naphthoate + all-trans-Polyprenyl diphosphate <=> Demethylmenaquinol. all-trans-Polyprenyl diphosphate + 1,4-Dihydroxy-2-naphthoate <=> Demethylmenaquinol + Diphosphate + CO2 (R10757, EC 2.5.1.74). Catalysed by 1,4-dihydroxy-2-naphthoate polyprenyltransferase: APECO78_00405.
Step 9: Demethylmenaquinol <=> Menaquinol. Demethylmenaquinol + S-Adenosyl-L-methionine <=> Menaquinol + S-Adenosyl-L-homocysteine (R09736, EC 2.1.1.163). Catalysed by demethylmenaquinone methyltransferase / 2-methoxy-6-polyprenyl-1,4-benzoquinol methylase: ubiE (APECO78_22995).

[Reaction sequence 17]
Step 1: Chorismate <=> 4-Hydroxybenzoate. 4-Hydroxybenzoate + Pyruvate <=> Chorismate (R01302, EC 4.1.3.40). Catalysed by chorismate lyase: ubiC (APECO78_01015).
Step 2: 4-Hydroxybenzoate + all-trans-Polyprenyl diphosphate <=> 4-Hydroxy-3-polyprenylbenzoate. all-trans-Polyprenyl diphosphate + 4-Hydroxybenzoate <=> 4-Hydroxy-3-polyprenylbenzoate + Diphosphate (R05000, EC 2.5.1.39). Catalysed by 4-hydroxybenzoate polyprenyltransferase: ubiA (APECO78_01020).
Step 3: 4-Hydroxy-3-polyprenylbenzoate <=> 2-Polyprenylphenol. 2-Polyprenylphenol + CO2 <=> 4-Hydroxy-3-polyprenylbenzoate (R04985, EC 4.1.1.98). Catalysed by 4-hydroxy-3-polyprenylbenzoate decarboxylase: APECO78_23035; flavin prenyltransferase: APECO78_15375.
Step 4: 2-Polyprenylphenol <=> 2-Polyprenyl-6-hydroxyphenol. 2-Polyprenylphenol + NADPH + H+ + Oxygen <=> 2-Polyprenyl-6-hydroxyphenol + NADP+ + H2O (R08768, EC 1.14.13.240). Catalysed by 2-polyprenylphenol 6-hydroxylase: APECO78_18245.
Step 5: 2-Polyprenyl-6-hydroxyphenol <=> 2-Polyprenyl-6-methoxyphenol. 2-Polyprenyl-6-hydroxyphenol + S-Adenosyl-L-methionine <=> 2-Polyprenyl-6-methoxyphenol + S-Adenosyl-L-homocysteine (R08769, EC 2.1.1.222). Catalysed by 2-polyprenyl-6-hydroxyphenyl methylase / 3-demethylubiquinone-9 3-methyltransferase: APECO78_14990.
Step 6: 2-Polyprenyl-6-methoxyphenol <=> 2-Methoxy-6-all-trans-polyprenyl-1,4-benzoquinol. 2-Polyprenyl-6-methoxyphenol + Oxygen <=> 2-Methoxy-6-all-trans-polyprenyl-1,4-benzoquinol + H2O (R12658, EC 1.14.13.-). Catalysed by 2-octaprenyl-6-methoxyphenol hydroxylase: APECO78_18250.
Step 7: 2-Methoxy-6-all-trans-polyprenyl-1,4-benzoquinol <=> 5-Methoxy-2-methyl-3-(all-trans-polyprenyl)benzene-1,4-diol. S-Adenosyl-L-methionine + 2-Methoxy-6-all-trans-polyprenyl-1,4-benzoquinol <=> S-Adenosyl-L-homocysteine + 5-Methoxy-2-methyl-3-(all-trans-polyprenyl)benzene-1,4-diol (R09737, EC 2.1.1.201). Catalysed by demethylmenaquinone methyltransferase / 2-methoxy-6-polyprenyl-1,4-benzoquinol methylase: ubiE.
Step 8: 5-Methoxy-2-methyl-3-(all-trans-polyprenyl)benzene-1,4-diol <=> 3-Demethylubiquinol. 5-Methoxy-2-methyl-3-(all-trans-polyprenyl)benzene-1,4-diol + Reduced acceptor + Oxygen <=> 3-Demethylubiquinol + Acceptor + H2O (R12067, EC 1.14.99.60). Catalysed by 3-demethoxyubiquinol 3-hydroxylase: APECO78_06900.
Step 9: 3-Demethylubiquinol <=> Ubiquinol. S-Adenosyl-L-methionine + 3-Demethylubiquinol <=> S-Adenosyl-L-homocysteine + Ubiquinol (R12657, EC 2.1.1.64). Catalysed by 2-polyprenyl-6-hydroxyphenyl methylase / 3-demethylubiquinone-9 3-methyltransferase: APECO78_14990.

[Reaction sequence 18]
Step 1: D-Glyceraldehyde 3-phosphate + Pyruvate <=> 1-Deoxy-D-xylulose 5-phosphate. Pyruvate + D-Glyceraldehyde 3-phosphate <=> 1-Deoxy-D-xylulose 5-phosphate + CO2 (R05636, EC 2.2.1.7). Catalysed by 1-deoxy-D-xylulose-5-phosphate synthase: APECO78_05610.
Step 2: 1-Deoxy-D-xylulose 5-phosphate <=> 2-C-Methyl-D-erythritol 4-phosphate. 2-C-Methyl-D-erythritol 4-phosphate + NADP+ <=> 1-Deoxy-D-xylulose 5-phosphate + NADPH + H+ (R05688, EC 1.1.1.267). Catalysed by 1-deoxy-D-xylulose-5-phosphate reductoisomerase: APECO78_04295.
Step 3: 2-C-Methyl-D-erythritol 4-phosphate <=> 4-(Cytidine 5'-diphospho)-2-C-methyl-D-erythritol. 2-C-Methyl-D-erythritol 4-phosphate + CTP <=> 4-(Cytidine 5'-diphospho)-2-C-methyl-D-erythritol + Diphosphate (R05633, EC 2.7.7.60). Catalysed by 2-C-methyl-D-erythritol 4-phosphate cytidylyltransferase: ispD (APECO78_17325).
Step 4: 4-(Cytidine 5'-diphospho)-2-C-methyl-D-erythritol <=> 2-Phospho-4-(cytidine 5'-diphospho)-2-C-methyl-D-erythritol. 4-(Cytidine 5'-diphospho)-2-C-methyl-D-erythritol + ATP <=> 2-Phospho-4-(cytidine 5'-diphospho)-2-C-methyl-D-erythritol + ADP (R05634, EC 2.7.1.148). Catalysed by 4-diphosphocytidyl-2-C-methyl-D-erythritol kinase: ipk (APECO78_09915).
Step 5: 2-Phospho-4-(cytidine 5'-diphospho)-2-C-methyl-D-erythritol <=> 2-C-Methyl-D-erythritol 2,4-cyclodiphosphate. 2-Phospho-4-(cytidine 5'-diphospho)-2-C-methyl-D-erythritol <=> 2-C-Methyl-D-erythritol 2,4-cyclodiphosphate + CMP (R05637, EC 4.6.1.12). Catalysed by 2-C-methyl-D-erythritol 2,4-cyclodiphosphate synthase: APECO78_17320.
Step 6: 2-C-Methyl-D-erythritol 2,4-cyclodiphosphate <=> 1-Hydroxy-2-methyl-2-butenyl 4-diphosphate. 2-C-Methyl-D-erythritol 2,4-cyclodiphosphate + 2 Reduced ferredoxin <=> 1-Hydroxy-2-methyl-2-butenyl 4-diphosphate + H2O + 2 Oxidized ferredoxin (R08689, EC 1.17.7.1). Catalysed by (E)-4-hydroxy-3-methylbut-2-enyl-diphosphate synthase: APECO78_16305. Alternatively: 1-Hydroxy-2-methyl-2-butenyl 4-diphosphate + H2O + Oxidized flavodoxin <=> 2-C-Methyl-D-erythritol 2,4-cyclodiphosphate + Reduced flavodoxin (R10859, EC 1.17.7.3). Catalysed by (E)-4-hydroxy-3-methylbut-2-enyl-diphosphate synthase: APECO78_16305.
Step 7: 1-Hydroxy-2-methyl-2-butenyl 4-diphosphate <=> Isopentenyl diphosphate. 1-Hydroxy-2-methyl-2-butenyl 4-diphosphate + 2 Reduced ferredoxin + 2 H+ <=> Isopentenyl diphosphate + 2 Oxidized ferredoxin + H2O (R05884, EC 1.17.7.4). Catalysed by 4-hydroxy-3-methylbut-2-en-1-yl diphosphate reductase: ispH (APECO78_03605).
Step 8: Isopentenyl diphosphate <=> Dimethylallyl diphosphate (R01123, EC 5.3.3.2). Catalysed by isopentenyl-diphosphate Delta-isomerase: APECO78_18160.

[Reaction sequence 19]
Step 1: Phenylacetic acid <=> Phenylacetyl-CoA. ATP + Phenylacetic acid + CoA <=> AMP + Diphosphate + Phenylacetyl-CoA (R02539, EC 6.2.1.30). Catalysed by phenylacetate-CoA ligase: APECO78_10725.
Step 2: Phenylacetyl-CoA <=> 2-(1,2-Epoxy-1,2-dihydrophenyl)acetyl-CoA. Phenylacetyl-CoA + Oxygen + NADPH + H+ <=> 2-(1,2-Epoxy-1,2-dihydrophenyl)acetyl-CoA + H2O + NADP+ (R09838, EC 1.14.13.149). Catalysed by ring-1,2-phenylacetyl-CoA epoxidase subunit PaaA: paaA (APECO78_10675); ring-1,2-phenylacetyl-CoA epoxidase subunit PaaB: paaB (APECO78_10680); ring-1,2-phenylacetyl-CoA epoxidase subunit PaaC: APECO78_10685; ring-1,2-phenylacetyl-CoA epoxidase subunit PaaD: APECO78_10690; ring-1,2-phenylacetyl-CoA epoxidase subunit PaaE: APECO78_10695.
Step 3: 2-(1,2-Epoxy-1,2-dihydrophenyl)acetyl-CoA <=> 2-Oxepin-2(3H)-ylideneacetyl-CoA (R09837, EC 5.3.3.18). Catalysed by 2-(1,2-epoxy-1,2-dihydrophenyl)acetyl-CoA isomerase: APECO78_10705.
Step 4: 2-Oxepin-2(3H)-ylideneacetyl-CoA <=> 3-Oxo-5,6-dehydrosuberyl-CoA semialdehyde. 2-Oxepin-2(3H)-ylideneacetyl-CoA + H2O <=> 3-Oxo-5,6-dehydrosuberyl-CoA semialdehyde (R09836, EC 3.3.2.12). Catalysed by oxepin-CoA hydrolase / 3-oxo-5,6-dehydrosuberyl-CoA semialdehyde dehydrogenase: APECO78_10670.
Step 5: 3-Oxo-5,6-dehydrosuberyl-CoA semialdehyde <=> 3-Oxo-5,6-dehydrosuberyl-CoA. 3-Oxo-5,6-dehydrosuberyl-CoA semialdehyde + NADP+ + H2O <=> 3-Oxo-5,6-dehydrosuberyl-CoA + NADPH + H+ (R09820, EC 1.2.1.91). Catalysed by oxepin-CoA hydrolase / 3-oxo-5,6-dehydrosuberyl-CoA semialdehyde dehydrogenase: APECO78_10670.
Step 6: 3-Oxo-5,6-dehydrosuberyl-CoA <=> 5-Carboxy-2-pentenoyl-CoA. 3-Oxo-5,6-dehydrosuberyl-CoA + CoA <=> 5-Carboxy-2-pentenoyl-CoA + Acetyl-CoA (R09839, EC 2.3.1.223). Catalysed by 3-oxo-5,6-didehydrosuberyl-CoA/3-oxoadipyl-CoA thiolase: APECO78_10720; 2-(1,2-epoxy-1,2-dihydrophenyl)acetyl-CoA isomerase: APECO78_10705.
Step 7: 5-Carboxy-2-pentenoyl-CoA <=> (3S)-3-Hydroxyadipyl-CoA. 5-Carboxy-2-pentenoyl-CoA + H2O <=> (3S)-3-Hydroxyadipyl-CoA (R06942, EC 4.2.1.17). Catalysed by enoyl-CoA hydratase: APECO78_10700; 3-hydroxyacyl-CoA dehydrogenase / enoyl-CoA hydratase / 3-hydroxybutyryl-CoA epimerase: fadJ; 3-hydroxyacyl-CoA dehydrogenase / enoyl-CoA hydratase / 3-hydroxybutyryl-CoA epimerase / enoyl-CoA isomerase: fadB.
Step 8: (3S)-3-Hydroxyadipyl-CoA <=> 3-Oxoadipyl-CoA. (3S)-3-Hydroxyadipyl-CoA + NAD+ <=> 3-Oxoadipyl-CoA + NADH + H+ (R06941, EC 1.1.1.157, 1.1.1.35). Catalysed by 3-hydroxybutyryl-CoA dehydrogenase: APECO78_10710; 3-hydroxyacyl-CoA dehydrogenase / enoyl-CoA hydratase / 3-hydroxybutyryl-CoA epimerase: fadJ; 3-hydroxyacyl-CoA dehydrogenase / enoyl-CoA hydratase / 3-hydroxybutyryl-CoA epimerase / enoyl-CoA isomerase: fadB.
Step 9: 3-Oxoadipyl-CoA <=> Succinyl-CoA. Succinyl-CoA + Acetyl-CoA <=> CoA + 3-Oxoadipyl-CoA (R00829, EC 2.3.1.16, 2.3.1.174). Catalysed by acetyl-CoA acyltransferase: fadI, fadA; 3-oxo-5,6-didehydrosuberyl-CoA/3-oxoadipyl-CoA thiolase: APECO78_10720.

[Reaction sequence 20 (genes listed for only part of it)]
Step 1: Sulfur-carrier protein <=> Adenylyl-[sulfur-carrier protein]. Sulfur-carrier protein + ATP <=> Adenylyl-[sulfur-carrier protein] + Diphosphate (R07459, EC 2.7.7.73). Catalysed by sulfur carrier protein ThiS adenylyltransferase: APECO78_00725.
Step 2: Adenylyl-[sulfur-carrier protein] <=> Thiocarboxy-[sulfur-carrier protein]. [Enzyme]-S-sulfanylcysteine + Adenylyl-[sulfur-carrier protein] + Reduced acceptor <=> AMP + Thiocarboxy-[sulfur-carrier protein] + [Enzyme]-cysteine + Acceptor (R07461, EC 2.8.1.4). Catalysed by tRNA uracil 4-sulfurtransferase: APECO78_05625.
Step 3: New starting compound: L-Tyrosine <=> Iminoglycine. L-Tyrosine + S-Adenosyl-L-methionine + Reduced acceptor <=> Iminoglycine + 4-Cresol + 5'-Deoxyadenosine + L-Methionine + Acceptor (R10246, EC 4.1.99.19). Catalysed by 2-iminoacetate synthase: APECO78_00710.
Step 4: 1-Deoxy-D-xylulose 5-phosphate + Iminoglycine + Thiocarboxy-[sulfur-carrier protein] <=> 2-[(2R,5Z)-2-Carboxy-4-methylthiazol-5(2H)-ylidene]ethyl phosphate. 1-Deoxy-D-xylulose 5-phosphate + Iminoglycine + Thiocarboxy-[sulfur-carrier protein] <=> 2-[(2R,5Z)-2-Carboxy-4-methylthiazol-5(2H)-ylidene]ethyl phosphate + Sulfur-carrier protein + 2 H2O (R10247, EC 2.8.1.10). Catalysed by thiazole synthase: APECO78_00715.
Step 5: 2-[(2R,5Z)-2-Carboxy-4-methylthiazol-5(2H)-ylidene]ethyl phosphate <=> 2-(2-Carboxy-4-methylthiazol-5-yl)ethyl phosphate. Reaction R09977. No gene is listed for this step.
Step 6: New starting compound: Aminoimidazole ribotide <=> 4-Amino-2-methyl-5-(phosphooxymethyl)pyrimidine. Aminoimidazole ribotide + S-Adenosyl-L-methionine <=> 4-Amino-2-methyl-5-(phosphooxymethyl)pyrimidine + 5'-Deoxyadenosine + L-Methionine + Formate + CO (R03472, EC 4.1.99.17). Catalysed by phosphomethylpyrimidine synthase: APECO78_00735.
Step 7: 4-Amino-2-methyl-5-(phosphooxymethyl)pyrimidine <=> 4-Amino-5-hydroxymethyl-2-methylpyrimidine diphosphate. ATP + 4-Amino-2-methyl-5-(phosphooxymethyl)pyrimidine <=> ADP + 4-Amino-5-hydroxymethyl-2-methylpyrimidine diphosphate (R04509, EC 2.7.4.7). Catalysed by hydroxymethylpyrimidine/phosphomethylpyrimidine kinase: APECO78_14230.
Step 8: 4-Amino-5-hydroxymethyl-2-methylpyrimidine diphosphate + 2-(2-Carboxy-4-methylthiazol-5-yl)ethyl phosphate <=> Thiamin monophosphate. 4-Amino-5-hydroxymethyl-2-methylpyrimidine diphosphate + 2-(2-Carboxy-4-methylthiazol-5-yl)ethyl phosphate <=> Thiamin monophosphate + Diphosphate + CO2 (R10712, EC 2.5.1.3). Catalysed by thiamine-phosphate pyrophosphorylase: APECO78_00730.
Step 9: Thiamin monophosphate <=> Thiamin diphosphate. ATP + Thiamin monophosphate <=> ADP + Thiamin diphosphate (R00617, EC 2.7.4.16). Catalysed by thiamine-monophosphate kinase: APECO78_05595.

[Reaction sequence 21]
Step 1: ADP <=> dADP. dADP + Thioredoxin disulfide + H2O <=> Thioredoxin + ADP (R02017, EC 1.17.4.1). Catalysed by ribonucleoside-diphosphate reductase alpha chain: APECO78_15000, APECO78_16965; ribonucleoside-diphosphate reductase beta chain: APECO78_15005, nrdF (APECO78_16970).
Step 2: dADP <=> dATP. ATP + dADP <=> ADP + dATP (R01137, EC 2.7.4.6). Catalysed by nucleoside-diphosphate kinase: APECO78_16320.
Step 3: New starting compound: GDP <=> dGDP. dGDP + Thioredoxin disulfide + H2O <=> GDP + Thioredoxin (R02019, EC 1.17.4.1). Catalysed by ribonucleoside-diphosphate reductase alpha chain: APECO78_15000, APECO78_16965; ribonucleoside-diphosphate reductase beta chain: APECO78_15005, nrdF.
Step 4: dGDP <=> dGTP. ATP + dGDP <=> ADP + dGTP (R01857, EC 2.7.4.6). Catalysed by nucleoside-diphosphate kinase: APECO78_16320.
Step 5: New starting compound: CDP <=> dCDP. dCDP + Thioredoxin disulfide + H2O <=> Thioredoxin + CDP (R02024, EC 1.17.4.1). Catalysed by ribonucleoside-diphosphate reductase alpha chain: APECO78_15000, APECO78_16965; ribonucleoside-diphosphate reductase beta chain: APECO78_15005, nrdF.
Step 6: dCDP <=> dCTP. ATP + dCDP <=> ADP + dCTP (R02326, EC 2.7.4.6). Catalysed by nucleoside-diphosphate kinase: APECO78_16320.
Step 7: New starting compound: UDP <=> dUDP. dUDP + Thioredoxin disulfide + H2O <=> Thioredoxin + UDP (R02018, EC 1.17.4.1). Catalysed by ribonucleoside-diphosphate reductase alpha chain: APECO78_15000, APECO78_16965; ribonucleoside-diphosphate reductase beta chain: APECO78_15005, nrdF.
Step 8: dUDP <=> dUTP. ATP + dUDP <=> ADP + dUTP (R02331, EC 2.7.4.6). Catalysed by nucleoside-diphosphate kinase: APECO78_16320.

[Reaction sequence 22]
Step 1: Oxaloacetate <=> Phosphoenolpyruvate. ATP + Oxaloacetate <=> ADP + Phosphoenolpyruvate + CO2 (R00341, EC 4.1.1.49). Catalysed by phosphoenolpyruvate carboxykinase (ATP): APECO78_20805.
Step 2: Phosphoenolpyruvate <=> 2-Phospho-D-glycerate. Reaction R00658 (APECO78_17510), as in step 9 of reaction sequence 11.
Step 3: 2-Phospho-D-glycerate <=> 3-Phospho-D-glycerate. Reaction R01518 (APECO78_07270, APECO78_21905, APECO78_03425), as in step 8 of reaction sequence 11.
Step 4: 3-Phospho-D-glycerate <=> 3-Phospho-D-glyceroyl phosphate. Reaction R01512 (APECO78_18345), as in step 7 of reaction sequence 11.
Step 5: 3-Phospho-D-glyceroyl phosphate <=> D-Glyceraldehyde 3-phosphate. Reaction R01061 (APECO78_10795, APECO78_12690), as in step 6 of reaction sequence 11.
Step 6: D-Glyceraldehyde 3-phosphate <=> Glycerone phosphate. Reaction R01015 (APECO78_00350), as in step 5 of reaction sequence 11.
Step 7: Glycerone phosphate + D-Glyceraldehyde 3-phosphate <=> D-Fructose 1,6-bisphosphate. Reaction R01068 (APECO78_18340, APECO78_14195), as in step 4 of reaction sequence 11.
Step 8: D-Fructose 1,6-bisphosphate <=> D-Fructose 6-phosphate. D-Fructose 1,6-bisphosphate + H2O <=> D-Fructose 6-phosphate + Orthophosphate (R00762, EC 3.1.3.11). Catalysed by fructose-1,6-bisphosphatase II: glpX (APECO78_00380), APECO78_18390; fructose-1,6-bisphosphatase I: APECO78_02130.

[Reaction sequence 23 (genes listed for only part of it)]
Step 1: trans-Cinnamate <=> cis-3-(3-Carboxyethenyl)-3,5-cyclohexadiene-1,2-diol. trans-Cinnamate + Oxygen + NADH + H+ <=> cis-3-(3-Carboxyethenyl)-3,5-cyclohexadiene-1,2-diol + NAD+ (R06783, EC 1.14.12.19). Catalysed by 3-phenylpropionate/trans-cinnamate dioxygenase ferredoxin reductase component: APECO78_16440; 3-phenylpropionate/trans-cinnamate dioxygenase subunit alpha: APECO78_16420; 3-phenylpropionate/trans-cinnamate dioxygenase subunit beta: APECO78_16425; 3-phenylpropionate/trans-cinnamate dioxygenase ferredoxin component: APECO78_16430.
Step 2: cis-3-(3-Carboxyethenyl)-3,5-cyclohexadiene-1,2-diol <=> trans-2,3-Dihydroxycinnamate. cis-3-(3-Carboxyethenyl)-3,5-cyclohexadiene-1,2-diol + NAD+ <=> trans-2,3-Dihydroxycinnamate + NADH + H+ (R06785, EC 1.3.1.87). Catalysed by 2,3-dihydroxy-2,3-dihydrophenylpropionate dehydrogenase: APECO78_16435.
Step 3: From the substrate of step 1: trans-Cinnamate <=> trans-3-Hydroxycinnamate. Reaction R06781. No gene is listed for this step.
Step 4: trans-3-Hydroxycinnamate <=> trans-2,3-Dihydroxycinnamate. trans-3-Hydroxycinnamate + Oxygen + NADH + H+ <=> trans-2,3-Dihydroxycinnamate + H2O + NAD+ (R06787, EC 1.14.13.127). Catalysed by 3-(3-hydroxy-phenyl)propionate hydroxylase: APECO78_05255.
Step 5: trans-2,3-Dihydroxycinnamate <=> 2-Hydroxy-6-ketononatrienedioate. trans-2,3-Dihydroxycinnamate + Oxygen <=> 2-Hydroxy-6-ketononatrienedioate (R06788, EC 1.13.11.16). Catalysed by 2,3-dihydroxyphenylpropionate 1,2-dioxygenase: mhpB (APECO78_05260).
Step 6: 2-Hydroxy-6-ketononatrienedioate <=> 2-Hydroxy-2,4-pentadienoate. 2-Hydroxy-6-ketononatrienedioate + H2O <=> 2-Hydroxy-2,4-pentadienoate + Fumarate (R06789, EC 3.7.1.14). Catalysed by 2-hydroxy-6-oxonona-2,4-dienedioate hydrolase: APECO78_05265.
Step 7: 2-Hydroxy-2,4-pentadienoate <=> 4-Hydroxy-2-oxopentanoate. 2-Hydroxy-2,4-pentadienoate + H2O <=> 4-Hydroxy-2-oxopentanoate (R02601, EC 4.2.1.80). Catalysed by 2-keto-4-pentenoate hydratase: mhpD (APECO78_05270).
Step 8: 4-Hydroxy-2-oxopentanoate <=> Acetaldehyde. Acetaldehyde + Pyruvate <=> 4-Hydroxy-2-oxopentanoate (R00750, EC 4.1.3.39). Catalysed by 4-hydroxy 2-oxovalerate aldolase: APECO78_05280.
Step 9: Acetaldehyde <=> Acetyl-CoA. Acetaldehyde + CoA + NAD+ <=> Acetyl-CoA + NADH + H+ (R00228, EC 1.2.1.10). Catalysed by aldehyde dehydrogenase: APECO78_15965; acetaldehyde dehydrogenase / alcohol dehydrogenase: APECO78_10065; acetaldehyde dehydrogenase: APECO78_05275.

[Reaction sequence 24]
Step 1: L-Glutamyl-tRNA(Glu) <=> (S)-4-Amino-5-oxopentanoate. Reaction R04109 (hemA), as in step 2 of reaction sequence 8.
Step 2: (S)-4-Amino-5-oxopentanoate <=> 5-Aminolevulinate. Reaction R02272 (APECO78_04210), as in step 3 of reaction sequence 8.
Step 3: 5-Aminolevulinate <=> Porphobilinogen. Reaction R00036 (APECO78_05350), as in step 4 of reaction sequence 8.
Step 4: Porphobilinogen <=> Hydroxymethylbilane. Reaction R00084 (hemC), as in step 5 of reaction sequence 8.
Step 5: Hydroxymethylbilane <=> Uroporphyrinogen III. Reaction R03165 (hemD), as in step 6 of reaction sequence 8.
Step 6: Uroporphyrinogen III <=> Precorrin 2. 2 S-Adenosyl-L-methionine + Uroporphyrinogen III <=> 2 S-Adenosyl-L-homocysteine + Precorrin 2 (R03194, EC 2.1.1.107). Catalysed by uroporphyrin-III C-methyltransferase / precorrin-2 dehydrogenase / sirohydrochlorin ferrochelatase: APECO78_20635; uroporphyrin-III C-methyltransferase: APECO78_22845.
Step 7: Precorrin 2 <=> Sirohydrochlorin. Precorrin 2 + NAD+ <=> Sirohydrochlorin + NADH + H+ (R03947, EC 1.3.1.76). Catalysed by uroporphyrin-III C-methyltransferase / precorrin-2 dehydrogenase / sirohydrochlorin ferrochelatase: APECO78_20635.
Step 8: Sirohydrochlorin <=> Siroheme. Siroheme + 2 H+ <=> Fe2+ + Sirohydrochlorin (R02864, EC 4.99.1.4). Catalysed by uroporphyrin-III C-methyltransferase / precorrin-2 dehydrogenase / sirohydrochlorin ferrochelatase: APECO78_20635.

[Reaction sequence 25]
Step 1: Chorismate <=> 4-Hydroxybenzoate. Reaction R01302 (ubiC), as in step 1 of reaction sequence 17.
Step 2: 4-Hydroxybenzoate + all-trans-Polyprenyl diphosphate <=> 4-Hydroxy-3-polyprenylbenzoate. Reaction R05000 (ubiA), as in step 2 of reaction sequence 17.
Step 3: 4-Hydroxy-3-polyprenylbenzoate <=> 2-Polyprenylphenol. Reaction R04985 (APECO78_23035, APECO78_15375), as in step 3 of reaction sequence 17.
Step 4: 2-Polyprenylphenol <=> 2-Polyprenyl-6-hydroxyphenol. 2-Polyprenylphenol + Prephenate + Acceptor <=> 2-Polyprenyl-6-hydroxyphenol + Phenylpyruvate + CO2 + Reduced acceptor (R13439, EC 1.97.1.15). Catalysed by 2-(all-trans-polyprenyl)phenol 6-hydroxylase (prephenate) UbiU: APECO78_19635; 2-(all-trans-polyprenyl)phenol 6-hydroxylase (prephenate) UbiV: APECO78_19640.
Step 5: 2-Polyprenyl-6-hydroxyphenol <=> 2-Polyprenyl-6-methoxyphenol. Reaction R08769 (APECO78_14990), as in step 5 of reaction sequence 17.
Step 6: 2-Polyprenyl-6-methoxyphenol <=> 2-Methoxy-6-all-trans-polyprenyl-1,4-benzoquinol. 2-Polyprenyl-6-methoxyphenol + Prephenate + Acceptor <=> 2-Methoxy-6-all-trans-polyprenyl-1,4-benzoquinol + Phenylpyruvate + CO2 + Reduced acceptor (R13440, EC 1.97.1.15). Catalysed by 2-(all-trans-polyprenyl)phenol 6-hydroxylase (prephenate) UbiU: APECO78_19635; 2-(all-trans-polyprenyl)phenol 6-hydroxylase (prephenate) UbiV: APECO78_19640.
Step 7: 2-Methoxy-6-all-trans-polyprenyl-1,4-benzoquinol <=> 5-Methoxy-2-methyl-3-(all-trans-polyprenyl)benzene-1,4-diol. Reaction R09737 (ubiE), as in step 7 of reaction sequence 17.
Step 8: 5-Methoxy-2-methyl-3-(all-trans-polyprenyl)benzene-1,4-diol <=> 3-Demethylubiquinol. 5-Methoxy-2-methyl-3-(all-trans-polyprenyl)benzene-1,4-diol + Prephenate + Acceptor <=> 3-Demethylubiquinol + Phenylpyruvate + CO2 + Reduced acceptor (R13441, EC 1.97.1.15). Catalysed by 2-(all-trans-polyprenyl)phenol 6-hydroxylase (prephenate) UbiU: APECO78_19635; 2-(all-trans-polyprenyl)phenol 6-hydroxylase (prephenate) UbiV: APECO78_19640.
Step 9: 3-Demethylubiquinol <=> Ubiquinol. Reaction R12657 (APECO78_14990), as in step 9 of reaction sequence 17.

[Reaction sequence 26]
Step 1: GTP <=> Formamidopyrimidine nucleoside triphosphate. Reaction R00428 (APECO78_14480), as in step 1 of reaction sequence 3.
Step 2: Formamidopyrimidine nucleoside triphosphate <=> 2,5-Diaminopyrimidine nucleoside triphosphate. Reaction R05046 (APECO78_14480), as in step 2 of reaction sequence 3.
Step 3: 2,5-Diaminopyrimidine nucleoside triphosphate <=> 2,5-Diamino-6-(5'-triphosphoryl-3',4'-trihydroxy-2'-oxopentyl)-amino-4-oxopyrimidine. Reaction R05048 (APECO78_14480), as in step 3 of reaction sequence 3.
Step 4: 2,5-Diamino-6-(5'-triphosphoryl-3',4'-trihydroxy-2'-oxopentyl)-amino-4-oxopyrimidine <=> 7,8-Dihydroneopterin 3'-triphosphate. Reaction R04639 (APECO78_14480), as in step 4 of reaction sequence 3.
Step 5: 7,8-Dihydroneopterin 3'-triphosphate <=> 6-Carboxy-5,6,7,8-tetrahydropterin. 7,8-Dihydroneopterin 3'-triphosphate + H2O <=> 6-Carboxy-5,6,7,8-tetrahydropterin + Acetaldehyde + Triphosphate (R09959, EC 4.1.2.50). Catalysed by 6-pyruvoyltetrahydropterin/6-carboxytetrahydropterin synthase: APECO78_17435.
Step 6: 6-Carboxy-5,6,7,8-tetrahydropterin <=> 7-Carboxy-7-carbaguanine. 6-Carboxy-5,6,7,8-tetrahydropterin <=> 7-Carboxy-7-carbaguanine + Ammonia (R10002, EC 4.3.99.3). Catalysed by 7-carboxy-7-deazaguanine synthase: APECO78_17490.
Step 7: 7-Carboxy-7-carbaguanine <=> 7-Cyano-7-carbaguanine. 2 ATP + Ammonia + 7-Carboxy-7-carbaguanine <=> 2 AMP + 2 Diphosphate + 7-Cyano-7-carbaguanine (R09978, EC 6.3.4.20). Catalysed by 7-cyano-7-deazaguanine synthase: APECO78_05745.
Step 8: 7-Cyano-7-carbaguanine <=> 7-Aminomethyl-7-carbaguanine. 7-Aminomethyl-7-carbaguanine + 2 NADP+ <=> 7-Cyano-7-carbaguanine + 2 NADPH + 2 H+ (R07605, EC 1.7.1.13). Catalysed by 7-cyano-7-deazaguanine reductase: queF (APECO78_17590).

[Reaction sequence 27 (genes listed for only part of it)]
Step 1: Oxaloacetate + Propanoyl-CoA <=> 2-Methylcitrate. 2-Methylcitrate + CoA <=> Propanoyl-CoA + Oxaloacetate + H2O (R00931, EC 2.3.3.5). Catalysed by 2-methylcitrate synthase: APECO78_05185.
Step 2: 2-Methylcitrate <=> 2-Methyl-trans-aconitate. Reaction R11263. No gene is listed for this step.
Step 3: 2-Methyl-trans-aconitate <=> (Z)-But-2-ene-1,2,3-tricarboxylate. Reaction R11264. No gene is listed for this step.
* Alternative to steps 2-3: 2-Methylcitrate <=> (Z)-But-2-ene-1,2,3-tricarboxylate. 2-Methylcitrate <=> (Z)-But-2-ene-1,2,3-tricarboxylate + H2O (R04424, EC 4.2.1.79). Catalysed by 2-methylcitrate dehydratase: prpD (APECO78_05190).
Step 4: (Z)-But-2-ene-1,2,3-tricarboxylate <=> (2S,3R)-3-Hydroxybutane-1,2,3-tricarboxylate. (2S,3R)-3-Hydroxybutane-1,2,3-tricarboxylate <=> (Z)-But-2-ene-1,2,3-tricarboxylate + H2O (R04425, EC 4.2.1.99). Catalysed by aconitate hydratase 2 / 2-methylisocitrate dehydratase: APECO78_04030; aconitate hydratase A / 2-methylisocitrate dehydratase: APECO78_10250.
Step 5: (2S,3R)-3-Hydroxybutane-1,2,3-tricarboxylate <=> Succinate. (2S,3R)-3-Hydroxybutane-1,2,3-tricarboxylate <=> Pyruvate + Succinate (R00409, EC 4.1.3.30). Catalysed by isocitrate/methylisocitrate lyase: APECO78_00820; methylisocitrate lyase: prpB (APECO78_05180).
Step 6: Succinate <=> Fumarate. Reaction R02164 (APECO78_07140, sdhB, APECO78_07130, APECO78_07135, APECO78_01725, APECO78_01720, APECO78_01715, APECO78_01710), as in step 8 of reaction sequence 4.
Step 7: Fumarate <=> (S)-Malate. Reaction R01082 (APECO78_12190, APECO78_01540, APECO78_11865, fumC, APECO78_18385), as in step 9 of reaction sequence 4.
Step 8: (S)-Malate <=> Oxaloacetate. Reaction R00342 (APECO78_19995), as in step 10 of reaction sequence 4. Alternatively: Reaction R00361 (APECO78_14885), as in step 10 of reaction sequence 4.

[Reaction sequence 28]
Step 1: Phosphoenolpyruvate + D-Erythrose 4-phosphate <=> 2-Dehydro-3-deoxy-D-arabino-heptonate 7-phosphate. Phosphoenolpyruvate + D-Erythrose 4-phosphate + H2O <=> 2-Dehydro-3-deoxy-D-arabino-heptonate 7-phosphate + Orthophosphate (R01826, EC 2.5.1.54). Catalysed by 3-deoxy-7-phosphoheptulonate synthase: APECO78_07265, APECO78_12345, APECO78_16725.
Step 2: 2-Dehydro-3-deoxy-D-arabino-heptonate 7-phosphate <=> 3-Dehydroquinate. 2-Dehydro-3-deoxy-D-arabino-heptonate 7-phosphate <=> 3-Dehydroquinate + Orthophosphate (R03083, EC 4.2.3.4). Catalysed by 3-dehydroquinate synthase: APECO78_20735.
Step 3: 3-Dehydroquinate <=> 3-Dehydroshikimate. 3-Dehydroquinate <=> 3-Dehydroshikimate + H2O (R03084, EC 4.2.1.10). Catalysed by 3-dehydroquinate dehydratase I: aroD (APECO78_12285).
Step 4: 3-Dehydroshikimate <=> Shikimate. Shikimate + NADP+ <=> 3-Dehydroshikimate + NADPH + H+ (R02413, EC 1.1.1.25, 1.1.1.282). Catalysed by shikimate dehydrogenase: APECO78_20195; quinate/shikimate dehydrogenase: APECO78_12280.
Step 5: Shikimate <=> Shikimate 3-phosphate. ATP + Shikimate <=> ADP + Shikimate 3-phosphate (R02412, EC 2.7.1.71). Catalysed by shikimate kinase: APECO78_05445, aroK (APECO78_20740).
Step 6: Shikimate 3-phosphate <=> 5-O-(1-Carboxyvinyl)-3-phosphoshikimate. Phosphoenolpyruvate + Shikimate 3-phosphate <=> Orthophosphate + 5-O-(1-Carboxyvinyl)-3-phosphoshikimate (R03460, EC 2.5.1.19). Catalysed by 3-phosphoshikimate 1-carboxyvinyltransferase: APECO78_08520.
Step 7: 5-O-(1-Carboxyvinyl)-3-phosphoshikimate <=> Chorismate. 5-O-(1-Carboxyvinyl)-3-phosphoshikimate <=> Chorismate + Orthophosphate (R01714, EC 4.2.3.5). Catalysed by chorismate synthase: APECO78_15465.

[Reaction sequence 29]
Step 1: D-Erythrose 4-phosphate <=> 4-Phospho-D-erythronate. D-Erythrose 4-phosphate + NAD+ + H2O <=> 4-Phospho-D-erythronate + NADH + H+ (R01825, EC 1.2.1.72). Catalysed by D-erythrose 4-phosphate dehydrogenase: APECO78_18350.
Step 2: 4-Phospho-D-erythronate <=> 2-Oxo-3-hydroxy-4-phosphobutanoate. 4-Phospho-D-erythronate + NAD+ <=> 2-Oxo-3-hydroxy-4-phosphobutanoate + NADH + H+ (R04210, EC 1.1.1.290). Catalysed by erythronate-4-phosphate dehydrogenase: APECO78_15420.
Step 3: 2-Oxo-3-hydroxy-4-phosphobutanoate <=> O-Phospho-4-hydroxy-L-threonine. O-Phospho-4-hydroxy-L-threonine + 2-Oxoglutarate <=> 2-Oxo-3-hydroxy-4-phosphobutanoate + L-Glutamate (R05085, EC 2.6.1.52). Catalysed by phosphoserine aminotransferase: APECO78_08515.
Step 4: O-Phospho-4-hydroxy-L-threonine <=> 2-Amino-3-oxo-4-phosphonooxybutyrate. O-Phospho-4-hydroxy-L-threonine + NAD+ <=> 2-Amino-3-oxo-4-phosphonooxybutyrate + NADH + H+ (R05681, EC 1.1.1.262). Catalysed by 4-hydroxythreonine-4-phosphate dehydrogenase: pdxA (APECO78_03720).
Step 5: 2-Amino-3-oxo-4-phosphonooxybutyrate <=> 3-Amino-2-oxopropyl phosphate. 2-Amino-3-oxo-4-phosphonooxybutyrate <=> 3-Amino-2-oxopropyl phosphate + CO2 (R07406, EC 1.1.1.262). Catalysed by 4-hydroxythreonine-4-phosphate dehydrogenase: pdxA.
Step 6: 3-Amino-2-oxopropyl phosphate <=> Pyridoxine phosphate. 3-Amino-2-oxopropyl phosphate + 1-Deoxy-D-xylulose 5-phosphate <=> Pyridoxine phosphate + Orthophosphate + 2 H2O (R05838, EC 2.6.99.2). Catalysed by pyridoxine 5-phosphate synthase: APECO78_16555.
Step 7: Pyridoxine phosphate <=> Pyridoxal phosphate. Pyridoxine phosphate + Oxygen <=> Hydrogen peroxide + Pyridoxal phosphate (R00278, EC 1.4.3.5). Catalysed by pyridoxamine 5'-phosphate oxidase: APECO78_12010.

[Reaction sequence 30]
Step 1: L-Lysine <=> Cadaverine. L-Lysine <=> Cadaverine + CO2 (R00462, EC 4.1.1.18). Catalysed by lysine decarboxylase: APECO78_01590, APECO78_04360.
Step 2: Cadaverine <=> 5-Aminopentanal. Cadaverine + 2-Oxoglutarate <=> 5-Aminopentanal + L-Glutamate (R12214, EC 2.6.1.82). Catalysed by putrescine aminotransferase: APECO78_19170.
Step 3: 5-Aminopentanal <=> 5-Aminopentanoate. 5-Aminopentanal + NAD+ + H2O <=> 5-Aminopentanoate + NADH + H+ (R12215, EC 1.2.1.19). Catalysed by aminobutyraldehyde dehydrogenase: APECO78_10935.
Step 4: 5-Aminopentanoate <=> 5-Oxopentanoate. 5-Aminopentanoate + 2-Oxoglutarate <=> 5-Oxopentanoate + L-Glutamate (R02274, EC 2.6.1.48). Catalysed by 4-aminobutyrate aminotransferase / (S)-3-amino-2-methylpropionate transaminase / 5-aminovalerate transaminase: APECO78_16900.

The pathway described above: Metabolic pathways - Escherichia coli APEC O78 (APEC)
KEGG pathway ecoa01100
